Cardiolipin Biosynthesis CL(14:1(9Z)/14:1(9Z)/16:0/16:0) (SMP0097007, PW098030)

Organism: Drosophila melanogaster
Category: Metabolite Pathway / Metabolic

Steps
1. NADH + Dihydroxyacetone phosphate + Hydrogen Ion => NAD + Glycerol 3-phosphate; catalysed by Glycerol-3-phosphate dehydrogenase [NAD(+)], cytoplasmic (Gpdh)
2. Myristoleoyl-CoA + Glycerol 3-phosphate => Coenzyme A + LPA(14:1(9Z)/0:0); catalysed by BcDNA.GH07066 (mino)
3. Myristoleoyl-CoA + LPA(14:1(9Z)/0:0) => Coenzyme A + PA(14:1(9Z)/14:1(9Z)); catalysed by 1-acyl-sn-glycerol-3-phosphate acyltransferase (Agpat1)
4. Transport: PA(14:1(9Z)/14:1(9Z)) [Mitochondrial Outer Membrane] => PA(14:1(9Z)/14:1(9Z)) [Mitochondrial Inner Membrane]
5. Cytidine triphosphate + PA(14:1(9Z)/14:1(9Z)) => CDP-DG(14:1(9Z)/14:1(9Z)) + Pyrophosphate; catalysed by Phosphatidate cytidylyltransferase (CdsA-RA); EC 2.7.7.41
6. CDP-DG(14:1(9Z)/14:1(9Z)) + Glycerol 3-phosphate => Cytidine monophosphate + PGP(14:1(9Z)/14:1(9Z)); catalysed by CDP-diacylglycerol--glycerol-3-phosphate 3-phosphatidyltransferase (PL D); EC 2.7.8.5
7. Water + PGP(14:1(9Z)/14:1(9Z)) => PG(14:1(9Z)/14:1(9Z)) + Phosphate; catalysed by Phosphatidylglycerophosphatase and protein-tyrosine phosphatase 1 (PTPMT1)
8. PG(14:1(9Z)/14:1(9Z)) + CDP-DG(16:0/16:0) => Cytidine monophosphate + CL(14:1(9Z)/14:1(9Z)/16:0/16:0); catalysed by Probable cardiolipin synthase (CMP-forming) (CLS)

Linked pathways
Glycolysis via Dihydroxyacetone phosphate

Proteins
Phosphatidate cytidylyltransferase (CdsA-RA, B6IDT4); BcDNA.GH07066 (mino, Q9Y137); 1-acyl-sn-glycerol-3-phosphate acyltransferase (Agpat1, Q9VYJ4); Glycerol-3-phosphate dehydrogenase [NAD(+)], cytoplasmic (Gpdh, Q9VML0); CDP-diacylglycerol--glycerol-3-phosphate 3-phosphatidyltransferase (PL D, Q9VE36); Phosphatidylglycerophosphatase and protein-tyrosine phosphatase 1 (PTPMT1, Q9VCI6); Probable cardiolipin synthase (CMP-forming) (CLS, Q9VBN4)

Metabolites
CDP-DG(14:1(9Z)/14:1(9Z)); CDP-DG(16:0/16:0); CL(14:1(9Z)/14:1(9Z)/16:0/16:0); Coenzyme A; Cytidine monophosphate; Cytidine triphosphate; Dihydroxyacetone phosphate; Glycerol 3-phosphate; Hydrogen Ion; LPA(14:1(9Z)/0:0); Myristoleoyl-CoA; NAD; NADH; PA(14:1(9Z)/14:1(9Z)); PG(14:1(9Z)/14:1(9Z)); PGP(14:1(9Z)/14:1(9Z)); Phosphate; Pyrophosphate; Water

Summary
Cardiolipin (CL) is an important component of the inner mitochondrial membrane where it constitutes about 20% of the total lipid composition. It is essential for the optimal function of numerous enzymes that are involved in mitochondrial energy metabolism (Wikipedia). Cardiolipin biosynthesis occurs mainly in the mitochondria, but there also exists an alternative synthesis route for CDP-diacylglycerol that takes place in the endoplasmic reticulum. This second route may supplement this pathway. All membrane-localized enzymes are coloured dark green in the image. First, dihydroxyacetone phosphate (or glycerone phosphate) from glycolysis is used by the cytosolic enzyme glycerol-3-phosphate dehydrogenase [NAD(+)] to synthesize sn-glycerol 3-phosphate. Second, the mitochondrial outer membrane enzyme glycerol-3-phosphate acyltransferase esterifies an acyl-group to the sn-1 position of sn-glycerol 3-phosphate to form 1-acyl-sn-glycerol 3-phosphate (lysophosphatidic acid or LPA). Third, the enzyme 1-acyl-sn-glycerol-3-phosphate acyltransferase converts LPA into phosphatidic acid (PA or 1,2-diacyl-sn-glycerol 3-phosphate) by esterifying an acyl-group to the sn-2 position of the glycerol backbone. PA is then transferred to the inner mitochondrial membrane to continue cardiolipin synthesis. Fourth, magnesium-dependent phosphatidate cytidylyltransferase catalyzes the conversion of PA into CDP-diacylglycerol. Fifth, CDP-diacylglycerol--glycerol-3-phosphate 3-phosphatidyltransferase synthesizes phosphatidylglycerophosphate (PGP). Sixth, phosphatidylglycerophosphatase and protein-tyrosine phosphatase dephosphorylates PGP to form phosphatidylglycerol (PG). Last, cardiolipin synthase catalyzes the synthesis of cardiolipin by transferring a phosphatidyl group from a second CDP-diacylglycerol to PG. It requires a divalent metal cation cofactor.

References
PMID 21676256, PMID 22409430, PMID 21985965, PMID 10731132, PMID 12537568, PMID 12537572